B_fragilis_NCTC9343 (cumbof/muODE): L-tyrosine biosynthesis II
Organism: an organism or community that the file does not name
3 reactions and 4 genes.

1. Chorismate pyruvatemutase, EC 5.4.99.5
   Chorismate => Prephenate  (cytosol)
   Genes: NC_003228_3_3655
   KEGG R01715; MetaNetX MNXR96708

2. L-arogenate:2-oxoglutarate aminotransferase, EC 2.6.1.1, 2.6.1.57, 2.6.1.27
   Oxaloacetate + Pretyrosine <=> L-Aspartate + Prephenate  (cytosol)
   Genes: NC_003228_3_1364 or NC_003228_3_3791 or NC_003228_3_518
   KEGG R01731; MetaNetX MNXR107146

3. L-arogenate:2-oxoglutarate aminotransferase, EC 2.6.1.79
   2-Oxoglutarate + Pretyrosine <=> L-Glutamate + Prephenate  (cytosol)
   Genes: NC_003228_3_3791 or NC_003228_3_518
   KEGG R07276; MetaNetX MNXR110959

Genes: NC_003228_3_3655, NC_003228_3_1364, NC_003228_3_3791, NC_003228_3_518